One subsystem of AGORA2 Escherichia coli DEC5D, a genome-scale metabolic model of Escherichia coli DEC5D, version 2.01: 4 reactions and 12 genes.

1. Retinol Dehydrogenase (All-Trans), EC 1.1.1.1, 1.1.1.105
   NAD+ + All-trans-Retinol ⇌ H+ + NADH + All-trans-Retinal  (cytosol)
   Genes: WP_000304427.1 or WP_001419275.1 or WP_014640535.1 or BB99_RS15160 or BB99_RS22425 or BB99_RS20010 or BB99_RS13965 or BB99_RS03325

2. Retinol Isomerase (11-Cis), EC 5.2.1.7
   All-trans-Retinol ⇌ 11-cis-retinol  (cytosol)
   Genes: WP_001216325.1

3. Long-Chain-Alcohol O-Fatty-Acyltransferase, EC 2.3.1.75, 2.3.1.76, 2.3.1.135
   Palmitoyl-CoA (n-C16:0CoA) + 11-cis-retinol ⇌ 11-Cis-Retinyl-Palmitate + CoA  (cytosol)
   Genes: WP_000086713.1 or WP_000582946.1 or BB99_RS09740

4. Acyl-CoA:retinol O-acyltransferase
   Acyl coenzyme A + All-trans-Retinol ⇌ Retinyl Ester + CoA + H+  (cytosol)
   Genes: WP_000086713.1 or WP_000582946.1 or BB99_RS09740

Subsystem: Vitamin A metabolism